EMBL GEMs Cellulomonas massiliensis JC225: Murein Recycling
Organism: Cellulomonas massiliensis JC225
12 reactions and 3 genes.
The model file names no subsystems; reactions are grouped by the subsystem or pathway that their identifiers have in BiGG, VMH, KEGG or MetaCyc, so a group may be only a fragment of its pathway.

1. D alanine D alanine dipeptidase, EC 3.4.13.22
   D-Alanyl-D-alanine + H2O => 2 D-Alanine  (periplasm)

2. Murein D,D-endopeptidase (murein5px4p) (periplasm)
   H2O + Two disacharide linked murein units, pentapeptide crosslinked tetrapeptide (A2pm->D-ala) (middle of chain) => Two linked disacharide pentapeptide and tetrapeptide murein units (uncrosslinked, middle of chain)  (periplasm)
   Genes: WP_019135954.1

3. Murein D,D-endopeptidase (murein4px4px4p) (periplasm)
   H2O + Three disacharide linked murein units (tetrapeptide crosslinked tetrapeptide (A2pm->D-ala) & tetrapeptide corsslinked tetrapeptide (A2pm->D-ala)) (middle of chain) => Three disacharide linked murein units (tetrapeptide crosslinked tetrapeptide (A2pm->D-ala), one uncrosslinked tetrapaptide) (middle of chain)  (periplasm)
   Genes: WP_019135954.1

4. Murein lytic transglycosylase (murein4px4p4p) (periplasm)
   Three disacharide linked murein units (tetrapeptide crosslinked tetrapeptide (A2pm->D-ala), one uncrosslinked tetrapaptide) (middle of chain) => N-Acetyl-D-glucosamine(anhydrous)N-Acetylmuramyl-tetrapeptide + Two disacharide linked murein units, tetrapeptide corsslinked tetrapeptide (A2pm->D-ala) (middle of chain)  (periplasm)
   Genes: WP_019136960.1

5. N-Acetyl-D-glucosamine(anhydrous)N-Acetylmuramyl-tetrapeptide L,D-carboxypeptidase (periplasmic)
   N-Acetyl-D-glucosamine(anhydrous)N-Acetylmuramyl-tetrapeptide + H2O => D-Alanine + N-Acetyl-D-glucosamine(anhydrous)N-Acetylmuramyl-tripeptide  (periplasm)

6. N-Acetyl-D-glucosamine(anhydrous)N-Acetylmuramyl-tripeptide amidase (periplasm)
   N-Acetyl-D-glucosamine(anhydrous)N-Acetylmuramyl-tripeptide + H2O => L-alanine-D-glutamate-meso-2,6-diaminoheptanedioate + N-Acetyl-D-glucosamine(anhydrous)N-Acetylmuramic acid  (periplasm)

7. Murein D,D-endopeptidase (murein4px4p) (periplasm)
   H2O + Two disacharide linked murein units, tetrapeptide corsslinked tetrapeptide (A2pm->D-ala) (middle of chain) => Two linked disacharide tetrapeptide murein units (uncrosslinked, middle of chain)  (periplasm)
   Genes: WP_019135954.1

8. Murein lytic transglycosylase (murein4p4p) (periplasm)
   Two linked disacharide tetrapeptide murein units (uncrosslinked, middle of chain) => 2 N-Acetyl-D-glucosamine(anhydrous)N-Acetylmuramyl-tetrapeptide  (periplasm)
   Genes: WP_019136960.1

9. Murein L,D-endopeptidase (murein3px3p) (periplasm)
   H2O + Two disacharide linked murein units, tripeptide crosslinked tripeptide (A2pm->A2pm) (middle of chain) => Two linked disacharide tripeptide murein units (uncrosslinked, middle of chain)  (periplasm)
   Genes: WP_019137502.1

10. Murein lytic transglycosylase (murein3p3p) (periplasm)
   Two linked disacharide tripeptide murein units (uncrosslinked, middle of chain) => 2 N-Acetyl-D-glucosamine(anhydrous)N-Acetylmuramyl-tripeptide  (periplasm)
   Genes: WP_019136960.1

11. Murein L,D-endopeptidase (murein5px3p) (periplasm)
   H2O + Two disacharide linked murein units, pentapeptide corsslinked tripeptide (A2pm->A2pm) (middle of chain) => Two linked disacharide pentapeptide and tripeptide murein units (uncrosslinked, middle of chain)  (periplasm)
   Genes: WP_019137502.1

12. Murein lytic transglycosylase (murein4p3p) (periplasm)
   Two linked disacharide tetrapeptide and tripeptide murein units (uncrosslinked, middle of chain) => N-Acetyl-D-glucosamine(anhydrous)N-Acetylmuramyl-tripeptide + N-Acetyl-D-glucosamine(anhydrous)N-Acetylmuramyl-tetrapeptide  (periplasm)
   Genes: WP_019136960.1